AGORA2 Escherichia coli P0298942 10: Glycolysis/gluconeogenesis
Organism: Escherichia coli P0298942 10
33 reactions and 41 genes.

1. 6-phospho-beta-glucosidase (6PHBG), EC 3.2.1.86
   Water + Salicin 6-phosphate -> 2-(Hydroxymethyl)phenol + D-Glucose 6-phosphate  (cytosol)
   Genes: ECP029894210_RS17305 or ECP029894210_RS22315

2. alpha-D-Glucose 6-phosphate ketol-isomerase (G6PI), EC 5.3.1.9
   D-Glucose 6-phosphate <-> beta-D-glucose 6-phosphate  (cytosol)
   Genes: ECP029894210_RS23855

3. beta-D-Glucose 6-phosphate ketol-isomerase (G6PI3), EC 5.3.1.9
   beta-D-glucose 6-phosphate <-> D-Fructose 6-phosphate  (cytosol)
   Genes: ECP029894210_RS23855

4. Phosphofructokinase (PFK), EC 2.7.1.11
   ATP + D-Fructose 6-phosphate -> ADP + D-Fructose 1,6-bisphosphate + proton  (cytosol)
   Genes: 1116147.3.2236_23.peg or 1116147.3.4672_22.peg

5. Fructose-Bisphosphate Aldolase (FBA), EC 4.1.2.13
   D-Fructose 1,6-bisphosphate <-> Dihydroxyacetone phosphate + Glyceraldehyde 3-phosphate  (cytosol)
   Genes: 1116147.3.2648_4.peg or 1116147.3.3498_5.peg

6. Triose-Phosphate Isomerase (TPI), EC 5.3.1.1
   Dihydroxyacetone phosphate <-> Glyceraldehyde 3-phosphate  (cytosol)
   Genes: 1116147.3.4676_45.peg

7. Glyceraldehyde-3-Phosphate Dehydrogenase (GAPD), EC 1.2.1.12, 1.2.1.59
   Glyceraldehyde 3-phosphate + Nicotinamide adenine dinucleotide + hydrogenphosphate <-> 3-Phospho-D-glyceroyl phosphate + proton + Nicotinamide adenine dinucleotide - reduced  (cytosol)
   Genes: 1116147.3.1934_11.peg

8. Acylphosphatase (ACYP), EC 3.6.1.7
   3-Phospho-D-glyceroyl phosphate + Water -> 3-Phospho-D-glycerate + proton + hydrogenphosphate  (cytosol)
   Genes: ECP029894210_RS07245

9. Phosphoglycerate Kinase (PGK), EC 2.7.2.3
   3-Phospho-D-glycerate + ATP <-> 3-Phospho-D-glyceroyl phosphate + ADP  (cytosol)
   Genes: 1116147.3.3499_30.peg

10. Phosphoglycerate Mutase (PGM), EC 5.4.2.1, 5.4.2.11, 5.4.2.12
   D-Glycerate 2-phosphate <-> 3-Phospho-D-glycerate  (cytosol)
   Genes: 1116147.3.1190_33.peg or 1116147.3.4347_34.peg or 1116147.3.5235_33.peg

11. Fructose-Bisphosphatase (FBP), EC 3.1.3.11
   D-Fructose 1,6-bisphosphate + Water -> D-Fructose 6-phosphate + hydrogenphosphate  (cytosol)
   Genes: 1116147.3.3503_10.peg or 1116147.3.4682_10.peg or 1116147.3.5026_8.peg

12. Glucose-6-Phosphate Isomerase (PGI), EC 5.3.1.9
   D-Glucose 6-phosphate <-> D-Fructose 6-phosphate  (cytosol)
   Genes: 1116147.3.4779_27.peg

13. phosphoglucomutase (PGMT2), EC 5.4.2.2
   beta D-Glucose 1-phosphate <-> beta-D-glucose 6-phosphate  (cytosol)
   Genes: ECP029894210_RS09280

14. Phosphoglucomutase (PGMT), EC 5.4.2.2, 5.4.2.5, 5.4.2.8
   D-Glucose 1-phosphate <-> D-Glucose 6-phosphate  (cytosol)
   Genes: ECP029894210_RS05515

15. Salicin 6 phosphate glucohydrolase (6PHBG2), EC 3.2.1.86
   Water + Salicin 6-phosphate -> 2-(Hydroxymethyl)phenol + beta-D-glucose 6-phosphate  (cytosol)
   Genes: ECP029894210_RS16340 or (ECP029894210_RS17305 or ECP029894210_RS22315)

16. Arbutin 6-phosphate glucohydrolase (AB6PGH), EC 3.2.1.86
   Arbutin 6-phosphate + Water -> D-Glucose 6-phosphate + Hydroquinone  (cytosol)
   Genes: ECP029894210_RS17305 or ECP029894210_RS22315

17. Arbutin 6-phosphate glucohydrolase (AB6PGH2), EC 3.2.1.86
   Arbutin 6-phosphate + Water -> beta-D-glucose 6-phosphate + Hydroquinone  (cytosol)
   Genes: ECP029894210_RS16340 or (ECP029894210_RS17305 or ECP029894210_RS22315)

18. Acetyl Coenzyme A Synthetase (ACS), EC 6.2.1.1
   Acetate + ATP + Coenzyme A -> Acetyl-CoA + AMP + Diphosphate  (cytosol)
   Genes: ECP029894210_RS24100

19. pyruvate dehydrogenase (dihydrolipoamide) reversible (PDHbr), EC 2.3.1.12
   S-Acetyldihydrolipoamide + Coenzyme A <-> Acetyl-CoA + dihydrolipoamide  (cytosol)
   Genes: ECP029894210_RS02545

20. pyruvate dehydrogenase (dihydrolipoamide dehydrogenase) (PDHc), EC 1.8.1.4
   dihydrolipoamide + Nicotinamide adenine dinucleotide -> proton + lipoamide + Nicotinamide adenine dinucleotide - reduced  (cytosol)
   Genes: ECP029894210_RS02550 or ECP029894210_RS02550 or ECP029894210_RS03525

21. alcohol dehydrogenase (ethanol) (ALCD2x), EC 1.1.1.1, 1.1.1.71
   Ethanol + Nicotinamide adenine dinucleotide <-> Acetaldehyde + proton + Nicotinamide adenine dinucleotide - reduced  (cytosol)
   Genes: ECP029894210_RS09930 or ECP029894210_RS03635 or ECP029894210_RS08635 or ECP029894210_RS25245 or ECP029894210_RS21505

22. 6-phospho-beta-glucosidase (BGLA1), EC 3.2.1.86
   6-Phospho-beta-D-glucosyl-(1,4)-D-glucose + Water -> D-Glucose 6-phosphate + D-glucose  (cytosol)
   Genes: ECP029894210_RS17305 or ECP029894210_RS22315

23. aldose 1-epimerase (glucose), reversible (GALM1r), EC 5.1.3.3
   beta D-glucose <-> D-glucose  (cytosol)
   Genes: ECP029894210_RS05895

24. Hexokinase (D-Glucose:ATP) (HEX1), EC 2.7.1.1, 2.7.1.2
   ATP + D-glucose -> ADP + D-Glucose 6-phosphate + proton  (cytosol)
   Genes: ECP029894210_RS14760

25. Enolase (ENO), EC 4.2.1.11
   D-Glycerate 2-phosphate <-> Water + Phosphoenolpyruvate  (cytosol)
   Genes: 1116147.3.3345_3.peg

26. Pyruvate Kinase (PYK), EC 2.7.1.40
   ADP + proton + Phosphoenolpyruvate -> ATP + Pyruvate  (cytosol)
   Genes: 1116147.3.2187_36.peg or 1116147.3.2379_36.peg

27. L-Lactate Dehydrogenase (LDH_L), EC 1.1.1.27
   L-lactate + Nicotinamide adenine dinucleotide <-> proton + Nicotinamide adenine dinucleotide - reduced + Pyruvate  (cytosol)
   Genes: ECP029894210_RS21615

28. phosphoenolpyruvate synthase (PPS), EC 2.7.9.2
   ATP + Water + Pyruvate -> AMP + 2 proton + Phosphoenolpyruvate + hydrogenphosphate  (cytosol)
   Genes: ECP029894210_RS11065

29. fructose-1-phosphate kinase (FRUK), EC 2.7.1.56
   ATP + D-Fructose 1-phosphate -> ADP + D-Fructose 1,6-bisphosphate + proton  (cytosol)
   Genes: ECP029894210_RS13640 and unknown gene

30. Glucose-1-phosphatase, irreversible (G1PPi)
   D-Glucose 1-phosphate + Water -> D-glucose + hydrogenphosphate  (cytosol)
   Genes: ECP029894210_RS07415

31. glucose-1-phosphate adenylyltransferase (GLGC), EC 2.7.7.27
   ATP + D-Glucose 1-phosphate + proton -> ADP alpha-D-glucoside(2-) + Diphosphate  (cytosol)
   Genes: unknown gene and ECP029894210_RS20600

32. ATPD-glucose 6-phosphotransferase (HEXb), EC 2.7.1.1
   ATP + beta D-glucose -> ADP + beta-D-glucose 6-phosphate + proton  (cytosol)
   Genes: ECP029894210_RS14760

33. Phosphofructokinase (PFK_2), EC 2.7.1.11
   ATP + D-Tagatose 6-phosphate -> ADP + proton + D-Tagatose 1,6-biphosphate  (cytosol)
   Genes: (unknown gene and ECP029894210_RS13640) or ECP029894210_RS23325